2-Oxocarboxylic acid metabolism - Enterobacter bugandensis
KEGG pathway ebg01210
Organism: Enterobacter bugandensis (Prokaryotes > Bacteria > Enterobacteria > Enterobacter)
Genes are placed on KEGG's reference pathway by orthology. The organism may not use every step.
Class: Pathway map

[Valine/isoleucine biosynthesis, pyruvate => valine / 2-oxobutanoate => isoleucine (module M00019, complete in this genome)]
(1) Pyruvate => (S)-2-Acetolactate. (S)-2-Acetolactate + CO2 <=> 2 Pyruvate (R00226, EC 2.2.1.6). Catalysed by acetolactate synthase I/II/III large subunit: alsS (FAI37_00890), ilvI (FAI37_03035), ilvB (FAI37_06490), FAI37_07495, FAI37_10715; acetolactate synthase I/III small subunit: ilvN (FAI37_03030), ilvN (FAI37_06485); acetolactate synthase II small subunit: ilvM (FAI37_07500).
(2) (S)-2-Acetolactate <=> 3-Hydroxy-3-methyl-2-oxobutanoic acid (R05071, EC 1.1.1.86). Catalysed by ketol-acid reductoisomerase: ilvC (FAI37_07525).
(3) 3-Hydroxy-3-methyl-2-oxobutanoic acid => (R)-2,3-Dihydroxy-3-methylbutanoate. (R)-2,3-Dihydroxy-3-methylbutanoate + NADP+ <=> 3-Hydroxy-3-methyl-2-oxobutanoic acid + NADPH + H+ (R04440, EC 1.1.1.86). Catalysed by ketol-acid reductoisomerase: ilvC.
Alternative to steps 2-3: (S)-2-Acetolactate => (R)-2,3-Dihydroxy-3-methylbutanoate. (R)-2,3-Dihydroxy-3-methylbutanoate + NADP+ <=> (S)-2-Acetolactate + NADPH + H+ (R04439, EC 1.1.1.86). Catalysed by ketol-acid reductoisomerase: ilvC.
(4) (R)-2,3-Dihydroxy-3-methylbutanoate => 3-Methyl-2-oxobutanoic acid. (R)-2,3-Dihydroxy-3-methylbutanoate <=> 3-Methyl-2-oxobutanoic acid + H2O (R04441, EC 4.2.1.9). Catalysed by dihydroxy-acid dehydratase: ilvD (FAI37_07510).
(5) 3-Methyl-2-oxobutanoic acid <=> L-Valine. L-Valine + 2-Oxoglutarate <=> 3-Methyl-2-oxobutanoic acid + L-Glutamate (R01214, EC 2.6.1.42). Catalysed by branched-chain amino acid aminotransferase: ilvE (FAI37_07505).
(6) New starting compound: 2-Oxobutanoate => (S)-2-Aceto-2-hydroxybutanoate. Pyruvate + 2-Oxobutanoate <=> (S)-2-Aceto-2-hydroxybutanoate + CO2 (R08648, EC 2.2.1.6). Catalysed by acetolactate synthase I/II/III large subunit: alsS, ilvI, ilvB, FAI37_07495, FAI37_10715; acetolactate synthase I/III small subunit: ilvN; acetolactate synthase II small subunit: ilvM.
(7) (S)-2-Aceto-2-hydroxybutanoate <=> (R)-3-Hydroxy-3-methyl-2-oxopentanoate (R05069, EC 1.1.1.86). Catalysed by ketol-acid reductoisomerase: ilvC.
(8) (R)-3-Hydroxy-3-methyl-2-oxopentanoate => (R)-2,3-Dihydroxy-3-methylpentanoate. (R)-2,3-Dihydroxy-3-methylpentanoate + NADP+ <=> (R)-3-Hydroxy-3-methyl-2-oxopentanoate + NADPH + H+ (R05068, EC 1.1.1.86). Catalysed by ketol-acid reductoisomerase: ilvC.
(9) (R)-2,3-Dihydroxy-3-methylpentanoate => (S)-3-Methyl-2-oxopentanoic acid. (R)-2,3-Dihydroxy-3-methylpentanoate <=> (S)-3-Methyl-2-oxopentanoic acid + H2O (R05070, EC 4.2.1.9). Catalysed by dihydroxy-acid dehydratase: ilvD.
(10) (S)-3-Methyl-2-oxopentanoic acid <=> L-Isoleucine. L-Isoleucine + 2-Oxoglutarate <=> (S)-3-Methyl-2-oxopentanoic acid + L-Glutamate (R02199, EC 2.6.1.42). Catalysed by branched-chain amino acid aminotransferase: ilvE.

[Citrate cycle, first carbon oxidation, oxaloacetate => 2-oxoglutarate (module M00010, complete in this genome)]
(1) Oxaloacetate + Acetyl-CoA => Citrate. Citrate + CoA <=> Acetyl-CoA + H2O + Oxaloacetate (R00351, EC 2.3.3.1). Catalysed by citrate synthase: FAI37_00185.
(2) Citrate => Isocitrate. Citrate <=> cis-Aconitate + H2O (R01325, EC 4.2.1.3). Catalysed by aconitate hydratase: acnA (FAI37_16705); aconitate hydratase 2 / 2-methylisocitrate dehydratase: acnB (FAI37_02825). Then: Isocitrate <=> cis-Aconitate + H2O (R01900, EC 4.2.1.3). Catalysed by aconitate hydratase: acnA; aconitate hydratase 2 / 2-methylisocitrate dehydratase: acnB. Alternatively: Citrate <=> Isocitrate (R01324, EC 4.2.1.3). Catalysed by aconitate hydratase: acnA; aconitate hydratase 2 / 2-methylisocitrate dehydratase: acnB.
(3) Isocitrate => 2-Oxoglutarate. Isocitrate + NADP+ <=> Oxalosuccinate + NADPH + H+ (R01899, EC 1.1.1.42). Catalysed by isocitrate dehydrogenase: FAI37_20805. Then: Oxalosuccinate <=> 2-Oxoglutarate + CO2 (R00268, EC 1.1.1.42). Catalysed by isocitrate dehydrogenase: FAI37_20805. Alternatively: Isocitrate + NADP+ <=> 2-Oxoglutarate + CO2 + NADPH + H+ (R00267, EC 1.1.1.42). Catalysed by isocitrate dehydrogenase: FAI37_20805.

[Ornithine biosynthesis, glutamate => ornithine (module M00028, complete in this genome)]
(1) L-Glutamate => N-Acetyl-L-glutamate. Acetyl-CoA + L-Glutamate <=> CoA + N-Acetyl-L-glutamate (R00259, EC 2.3.1.1). Catalysed by amino-acid N-acetyltransferase: FAI37_11125.
(2) N-Acetyl-L-glutamate => N-Acetyl-L-glutamate 5-phosphate. ATP + N-Acetyl-L-glutamate <=> ADP + N-Acetyl-L-glutamate 5-phosphate (R02649, EC 2.7.2.8). Catalysed by acetylglutamate kinase: argB (FAI37_07395).
(3) N-Acetyl-L-glutamate 5-phosphate => N-Acetyl-L-glutamate 5-semialdehyde. N-Acetyl-L-glutamate 5-semialdehyde + Orthophosphate + NADP+ <=> N-Acetyl-L-glutamate 5-phosphate + NADPH + H+ (R03443, EC 1.2.1.38). Catalysed by N-acetyl-gamma-glutamyl-phosphate reductase: argC (FAI37_07390).
(4) N-Acetyl-L-glutamate 5-semialdehyde => N-Acetylornithine. N-Acetylornithine + 2-Oxoglutarate <=> N-Acetyl-L-glutamate 5-semialdehyde + L-Glutamate (R02283, EC 2.6.1.11). Catalysed by acetylornithine/N-succinyldiaminopimelate aminotransferase: FAI37_08545.
(5) N-Acetylornithine => L-Ornithine. N-Acetylornithine + H2O <=> Acetate + L-Ornithine (R00669, EC 3.5.1.16). Catalysed by acetylornithine deacetylase: argE (FAI37_07385).

[Leucine biosynthesis, 2-oxoisovalerate => 2-oxoisocaproate (module M00432, complete in this genome)]
(1) 3-Methyl-2-oxobutanoic acid + Acetyl-CoA => alpha-Isopropylmalate. alpha-Isopropylmalate + CoA <=> Acetyl-CoA + 3-Methyl-2-oxobutanoic acid + H2O (R01213, EC 2.3.3.13). Catalysed by 2-isopropylmalate synthase: leuA (FAI37_03050), leuA (FAI37_11725).
(2) alpha-Isopropylmalate => (2R,3S)-3-Isopropylmalate. alpha-Isopropylmalate <=> 2-Isopropylmaleate + H2O (R03968, EC 4.2.1.33). Catalysed by 3-isopropylmalate/(R)-2-methylmalate dehydratase large subunit: leuC (FAI37_03060); 3-isopropylmalate/(R)-2-methylmalate dehydratase small subunit: leuD (FAI37_03065). Then: (2R,3S)-3-Isopropylmalate <=> 2-Isopropylmaleate + H2O (R04001, EC 4.2.1.33). Catalysed by 3-isopropylmalate/(R)-2-methylmalate dehydratase large subunit: leuC; 3-isopropylmalate/(R)-2-methylmalate dehydratase small subunit: leuD.
(3) (2R,3S)-3-Isopropylmalate => 4-Methyl-2-oxopentanoate. (2R,3S)-3-Isopropylmalate + NAD+ <=> (2S)-2-Isopropyl-3-oxosuccinate + NADH + H+ (R04426, EC 1.1.1.85). Catalysed by 3-isopropylmalate dehydrogenase: leuB (FAI37_03055). Then: 4-Methyl-2-oxopentanoate + CO2 <=> (2S)-2-Isopropyl-3-oxosuccinate (R01652). Non-enzymatic.

[Pyruvate oxidation, pyruvate => acetyl-CoA (module M00307, complete in this genome)]
(1) Pyruvate + Thiamin diphosphate => 2-(alpha-Hydroxyethyl)thiamine diphosphate. Pyruvate + Thiamin diphosphate <=> 2-(alpha-Hydroxyethyl)thiamine diphosphate + CO2 (R00014, EC 1.2.4.1, 2.2.1.6). Catalysed by pyruvate dehydrogenase E1 component: aceE (FAI37_02850); acetolactate synthase I/II/III large subunit: alsS, ilvI, ilvB, FAI37_07495, FAI37_10715; acetolactate synthase I/III small subunit: ilvN; acetolactate synthase II small subunit: ilvM.
(2) 2-(alpha-Hydroxyethyl)thiamine diphosphate + Enzyme N6-(lipoyl)lysine <=> [Dihydrolipoyllysine-residue acetyltransferase] S-acetyldihydrolipoyllysine + Thiamin diphosphate (R03270, EC 1.2.4.1). Catalysed by pyruvate dehydrogenase E1 component: aceE.
(3) [Dihydrolipoyllysine-residue acetyltransferase] S-acetyldihydrolipoyllysine => Acetyl-CoA + Enzyme N6-(dihydrolipoyl)lysine. Acetyl-CoA + Enzyme N6-(dihydrolipoyl)lysine <=> CoA + [Dihydrolipoyllysine-residue acetyltransferase] S-acetyldihydrolipoyllysine (R02569, EC 2.3.1.12). Catalysed by pyruvate dehydrogenase E2 component (dihydrolipoyllysine-residue acetyltransferase): aceF (FAI37_02845).
Alternative to steps 1-3: Pyruvate => Acetyl-CoA. Pyruvate + CoA + NAD+ <=> Acetyl-CoA + CO2 + NADH + H+ (R00209, EC 1.2.1.104). Catalysed by pyruvate dehydrogenase E1 component: aceE; dihydrolipoyl dehydrogenase: lpdA (FAI37_02840); pyruvate dehydrogenase E2 component (dihydrolipoyllysine-residue acetyltransferase): aceF. Alternatively: 2 Reduced ferredoxin + Acetyl-CoA + CO2 + 2 H+ <=> 2 Oxidized ferredoxin + Pyruvate + CoA (R01196, EC 1.2.7.1). Catalysed by pyruvate-ferredoxin/flavodoxin oxidoreductase: nifJ (FAI37_17345). Alternatively: Pyruvate + CoA + Oxidized flavodoxin <=> Acetyl-CoA + CO2 + Reduced flavodoxin (R10866, EC 1.2.8.1). Catalysed by pyruvate-ferredoxin/flavodoxin oxidoreductase: nifJ.
(4) Enzyme N6-(dihydrolipoyl)lysine => Enzyme N6-(lipoyl)lysine. Enzyme N6-(dihydrolipoyl)lysine + NAD+ <=> Enzyme N6-(lipoyl)lysine + NADH + H+ (R07618, EC 1.8.1.4). Catalysed by dihydrolipoyl dehydrogenase: lpdA.

[Ectoine biosynthesis, aspartate => ectoine (module M00033, partly present)]
(1) L-Aspartate => 4-Phospho-L-aspartate. ATP + L-Aspartate <=> ADP + 4-Phospho-L-aspartate (R00480, EC 2.7.2.4). Catalysed by aspartate kinase: lysC (FAI37_05355).
(2) 4-Phospho-L-aspartate => L-Aspartate 4-semialdehyde. L-Aspartate 4-semialdehyde + Orthophosphate + NADP+ <=> 4-Phospho-L-aspartate + NADPH + H+ (R02291, EC 1.2.1.11). Catalysed by aspartate-semialdehyde dehydrogenase: asd (FAI37_08280).
(3) L-Aspartate 4-semialdehyde => L-2,4-Diaminobutanoate. L-Glutamate + L-Aspartate 4-semialdehyde <=> 2-Oxoglutarate + L-2,4-Diaminobutanoate (R06977, EC 2.6.1.76). Catalysed by diaminobutyrate-2-oxoglutarate transaminase: FAI37_14250.
(4) L-2,4-Diaminobutanoate => N(gamma)-Acetyldiaminobutyrate. Reaction R06978. No gene is listed for this step.
(5) N(gamma)-Acetyldiaminobutyrate => Ectoine. Reaction R06979. No gene is listed for this step.

[Isoleucine biosynthesis, pyruvate => 2-oxobutanoate (module M00535, partly present)]
(1) Pyruvate => (R)-2-Methylmalate. Reaction R07399. No gene is listed for this step.
(2) (R)-2-Methylmalate => 2-Methylmaleate. (R)-2-Methylmalate <=> 2-Methylmaleate + H2O (R03896, EC 4.2.1.35). Catalysed by 3-isopropylmalate/(R)-2-methylmalate dehydratase large subunit: leuC; 3-isopropylmalate/(R)-2-methylmalate dehydratase small subunit: leuD.
(3) 2-Methylmaleate => D-erythro-3-Methylmalate. 2-Methylmaleate + H2O <=> D-erythro-3-Methylmalate (R03898, EC 4.2.1.35). Catalysed by 3-isopropylmalate/(R)-2-methylmalate dehydratase large subunit: leuC; 3-isopropylmalate/(R)-2-methylmalate dehydratase small subunit: leuD.
(4) D-erythro-3-Methylmalate => 2-Oxobutanoate. 2-Oxobutanoate + CO2 + NADH + H+ <=> D-erythro-3-Methylmalate + NAD+ (R00994, EC 1.1.1.85). Catalysed by 3-isopropylmalate dehydrogenase: leuB.

[Further reactions]
2-Oxoglutarate <=> L-Glutamate. L-Alanine + 2-Oxoglutarate <=> Pyruvate + L-Glutamate (R00258, EC 2.6.1.2). Catalysed by alanine-synthesizing transaminase: FAI37_13610.
Links 2-Oxoglutarate + L-Phenylalanine and L-Glutamate + Phenylpyruvate. L-Phenylalanine + 2-Oxoglutarate <=> Phenylpyruvate + L-Glutamate (R00694, EC 2.6.1.1). Catalysed by aspartate aminotransferase: FAI37_21875.
Links 2-Oxoglutarate + L-Tyrosine and L-Glutamate + 3-(4-Hydroxyphenyl)pyruvate. L-Tyrosine + 2-Oxoglutarate <=> 3-(4-Hydroxyphenyl)pyruvate + L-Glutamate (R00734, EC 2.6.1.1). Catalysed by aspartate aminotransferase: FAI37_21875.
2-Oxoglutarate => Succinyl-CoA. 2-Oxoglutarate + CoA + NAD+ <=> Succinyl-CoA + CO2 + NADH + H+ (R08549, EC 1.2.1.105). Catalysed by 2-oxoglutarate dehydrogenase E1 component: sucA (FAI37_00160); dihydrolipoyl dehydrogenase: lpdA; 2-oxoglutarate dehydrogenase E2 component (dihydrolipoamide succinyltransferase): odhB (FAI37_00155).
2-Oxoadipate => Glutaryl-CoA. 2-Oxoadipate + CoA + NAD+ <=> Glutaryl-CoA + CO2 + NADH + H+ (R01933, EC 1.2.1.-). Catalysed by dihydrolipoyl dehydrogenase: lpdA; 2-oxoglutarate dehydrogenase E2 component (dihydrolipoamide succinyltransferase): odhB.
2-Oxoadipate <=> L-2-Aminoadipate. L-2-Aminoadipate + 2-Oxoglutarate <=> 2-Oxoadipate + L-Glutamate (R01939, EC 2.6.1.39). Catalysed by 2-aminoadipate transaminase: FAI37_11900.
(S)-2-Acetolactate => (R)-Acetoin. (S)-2-Acetolactate <=> (R)-Acetoin + CO2 (R02948, EC 4.1.1.5). Catalysed by acetolactate decarboxylase: budA (FAI37_00895).
3-Methyl-2-oxobutanoic acid => 2-Methylpropanoyl-CoA. 3-Methyl-2-oxobutanoic acid + CoA + NAD+ <=> 2-Methylpropanoyl-CoA + CO2 + NADH + H+ (R01210, EC 1.2.1.25). Catalysed by dihydrolipoyl dehydrogenase: lpdA.
2-Oxobutanoate <=> (S)-2-Aminobutanoate. (S)-2-Aminobutanoate + 2-Oxoglutarate <=> 2-Oxobutanoate + L-Glutamate (R10991, EC 2.6.1.42). Catalysed by branched-chain amino acid aminotransferase: ilvE.
(S)-3-Methyl-2-oxopentanoic acid => (S)-2-Methylbutanoyl-CoA. (S)-3-Methyl-2-oxopentanoic acid + CoA + NAD+ <=> (S)-2-Methylbutanoyl-CoA + CO2 + NADH + H+ (R03171, EC 1.2.1.25). Catalysed by dihydrolipoyl dehydrogenase: lpdA.
Oxaloacetate <=> L-Aspartate. L-Aspartate + 2-Oxoglutarate <=> Oxaloacetate + L-Glutamate (R00355, EC 2.6.1.1). Catalysed by aspartate aminotransferase: FAI37_21875.
alpha-Isopropylmalate => (2R,3S)-3-Isopropylmalate. (2R,3S)-3-Isopropylmalate <=> alpha-Isopropylmalate (R10170, EC 4.2.1.33). Catalysed by 3-isopropylmalate/(R)-2-methylmalate dehydratase large subunit: leuC; 3-isopropylmalate/(R)-2-methylmalate dehydratase small subunit: leuD.
(2R,3S)-3-Isopropylmalate => 4-Methyl-2-oxopentanoate. (2R,3S)-3-Isopropylmalate + NAD+ <=> 4-Methyl-2-oxopentanoate + CO2 + NADH + H+ (R10052, EC 1.1.1.85). Catalysed by 3-isopropylmalate dehydrogenase: leuB.
4-Methyl-2-oxopentanoate <=> L-Leucine. L-Leucine + 2-Oxoglutarate <=> 4-Methyl-2-oxopentanoate + L-Glutamate (R01090, EC 2.6.1.42). Catalysed by branched-chain amino acid aminotransferase: ilvE.
4-Methyl-2-oxopentanoate => 3-Methylbutanoyl-CoA. 4-Methyl-2-oxopentanoate + CoA + NAD+ <=> 3-Methylbutanoyl-CoA + CO2 + NADH + H+ (R01651, EC 1.2.1.25). Catalysed by dihydrolipoyl dehydrogenase: lpdA.
L-Alanine <=> Pyruvate. L-Alanine + Glyoxylate <=> Pyruvate + Glycine (R00369, EC 2.6.1.-). Catalysed by 2-aminoadipate transaminase: FAI37_11900.
2-(2'-Methylthio)ethylmalic acid <=> 3-(2'-Methylthio)ethylmalic acid (R08620, EC 4.2.1.170). Catalysed by 3-isopropylmalate/(R)-2-methylmalate dehydratase large subunit: leuC.
Links 2-Oxo-5-methylthiopentanoic acid and Homomethionine. 2-Oxo-5-methylthiopentanoic acid + L-Amino acid <=> Homomethionine + 2-Oxo acid (R08622, EC 2.6.1.-). Catalysed by branched-chain amino acid aminotransferase: ilvE.
2-(3'-Methylthio)propylmalic acid <=> 3-(3'-Methylthio)propylmalic acid (R08624, EC 4.2.1.170). Catalysed by 3-isopropylmalate/(R)-2-methylmalate dehydratase large subunit: leuC.
Links 2-Oxo-6-methylthiohexanoic acid and Dihomomethionine. 2-Oxo-6-methylthiohexanoic acid + L-Amino acid <=> Dihomomethionine + 2-Oxo acid (R08626, EC 2.6.1.-). Catalysed by branched-chain amino acid aminotransferase: ilvE.
2-(4'-Methylthio)butylmalic acid <=> 3-(4'-Methylthio)butylmalic acid (R08628, EC 4.2.1.170). Catalysed by 3-isopropylmalate/(R)-2-methylmalate dehydratase large subunit: leuC.
2-(5'-Methylthio)pentylmalic acid <=> 3-(5'-Methylthio)pentylmalic acid (R08634, EC 4.2.1.170). Catalysed by 3-isopropylmalate/(R)-2-methylmalate dehydratase large subunit: leuC.
2-(6'-Methylthio)hexylmalic acid <=> 3-(6'-Methylthio)hexylmalic acid (R08641, EC 4.2.1.170). Catalysed by 3-isopropylmalate/(R)-2-methylmalate dehydratase large subunit: leuC.
2-(7'-Methylthio)heptylmalic acid <=> 3-(7'-Methylthio)heptylmalic acid (R08645, EC 4.2.1.170). Catalysed by 3-isopropylmalate/(R)-2-methylmalate dehydratase large subunit: leuC.

[Modules complete in this genome]
Valine/isoleucine biosynthesis, pyruvate => valine / 2-oxobutanoate => isoleucine (M00019)
Ornithine biosynthesis, glutamate => ornithine (M00028)
Citrate cycle, first carbon oxidation, oxaloacetate => 2-oxoglutarate (M00010)
Citrate cycle, second carbon oxidation, 2-oxoglutarate => oxaloacetate (M00011)
Leucine biosynthesis, 2-oxoisovalerate => 2-oxoisocaproate (M00432)
Pyruvate oxidation, pyruvate => acetyl-CoA (M00307)
